Lactobacillus plantarum strain MHO2.9 (Tjmoutinho/Lactobacillus): Lysine degradation
Organism: Lactiplantibacillus plantarum
3 reactions and 2 genes.
The model file names no subsystems; reactions are grouped by the subsystem or pathway that their identifiers have in BiGG, VMH, KEGG or MetaCyc, so a group may be only a fragment of its pathway.

- L-3-Aminobutyryl-CoA <-> NH3 + H+ + Crotonyl-CoA in the cytosol. L-3-Aminobutyryl-CoA ammonia-lyase (EC 4.3.1.14), encoded by 1590_._338_._peg_._901.
- 2-Oxo-6-aminocaproate -> H2O + H+ + delta1-Piperideine-2-carboxylate in the cytosol. 6-Amino-2-oxohexanoate cyclation, no gene assigned.
- H2O + NADP + Lysopine <-> NADPH + Pyruvate + L-Lysine + H+ in the cytosol. N2-(D-1-carboxylethyl)-L-lysine:NADP+ oxidoreductase (L-lysine-forming) (EC 1.5.1.16), encoded by 1590_._338_._peg_._1357.